Lactobacillus salivarius strain An128 (Tjmoutinho/Lactobacillus): Reactions with no subsystem (part 2 of 2)
Organism: Ligilactobacillus salivarius
279 reactions and 201 genes.

140. D-Mannitol-1-phosphate:NAD+ 5-oxidoreductase (rxn00546_c), EC 1.1.1.17
   NAD + D-mannitol-1-phosphate <-> NADH + H+ + D-fructose-6-phosphate  (cytosol)
   Genes: 1624__SBML_DOTMSBML_DOT__peg_._94 or 1624__SBML_DOTMSBML_DOT__peg_._94

141. D-mannose-6-phosphate aldose-ketose-isomerase (rxn00559_c), EC 5.3.1.8
   D-mannose-6-phosphate <-> D-fructose-6-phosphate  (cytosol)
   Genes: 1624__SBML_DOTMSBML_DOT__peg_._99

142. D-glucose-6-phosphate aldose-ketose-isomerase (rxn00558_c), EC 5.3.1.9
   D-glucose-6-phosphate <-> D-fructose-6-phosphate  (cytosol)
   Genes: 1624__SBML_DOTMSBML_DOT__peg_._1798

143. beta-glucosidase (methyl-alpha-D-glucoside) (rxn09978_c), EC 3.2.1.21
   H2O + alpha-Methyl-D-glucoside <-> D-Glucose + Methanol  (cytosol)
   Genes: 1624__SBML_DOTMSBML_DOT__peg_._1071

144. beta-glucosidase (rxn09979_c), EC 3.2.1.21
   H2O + beta-Methylglucoside <-> D-Glucose + Methanol  (cytosol)
   Genes: 1624__SBML_DOTMSBML_DOT__peg_._1071

145. Gal-beta1->3GalNAc-beta1->4Gal-beta1->4Glc-beta1->1'Cer galactohydrolase (rxn03462_c), EC 3.2.1.23
   H2O + GA1 <-> Galactose + GA2  (cytosol)
   Genes: 1624__SBML_DOTMSBML_DOT__peg_._641

146. rxn06752 (rxn06752_c), EC 3.2.1.18
   H2O + GM2 <-> Neu5Ac + GA2  (cytosol)
   Genes: 1624__SBML_DOTMSBML_DOT__peg_._1071

147. rxn06394 (rxn06394_c), EC 3.2.1.18
   Neu5Ac + LacCer <-> H2O + GM3  (cytosol)
   Genes: 1624__SBML_DOTMSBML_DOT__peg_._1071

148. rxn03467 (rxn03467_c), EC 3.2.1.18
   H2O + GT1b <-> Neu5Ac + GD1b  (cytosol)
   Genes: 1624__SBML_DOTMSBML_DOT__peg_._1071

149. rxn06760 (rxn06760_c), EC 3.2.1.18
   Neu5Ac + GM1 <-> H2O + GD1a  (cytosol)
   Genes: 1624__SBML_DOTMSBML_DOT__peg_._1071

150. rxn03185 (rxn03185_c), EC 2.4.99.8
   CMP-N-acetylneuraminate + GD1a <-> CMP + H+ + GT1b  (cytosol)
   Genes: 1624__SBML_DOTMSBML_DOT__peg_._559

151. rxn06759 (rxn06759_c), EC 2.4.99.8
   CMP-N-acetylneuraminate + GM1 <-> CMP + H+ + GD1b  (cytosol)
   Genes: 1624__SBML_DOTMSBML_DOT__peg_._559

152. ATP:nucleoside-phosphate phosphotransferase (rxn05814_c), EC 2.7.4.4
   ATP + Nucleoside phosphate <-> ADP + NDP  (cytosol)
   Genes: 1624__SBML_DOTMSBML_DOT__peg_._748

153. myristoyl-lipoteichoic acid synthesis (n=24), unlinked, D-alanine substituted (rxn10317_c)
   24 ATP + 24 D-Alanine + Myristoyllipoteichoic acid (n=24), linked, unsubstituted -> 24 PPi + 24 AMP + 50 H+ + Myristoyllipoteichoic acid (n=24), linked, D-alanine substituted  (cytosol)
   Genes: 1624__SBML_DOTMSBML_DOT__peg_._612

154. L-Serine hydro-lyase (adding homocysteine) (rxn00953_c), EC 4.2.1.22
   L-Serine + Homocysteine <-> H2O + Cystathionine  (cytosol)
   Genes: 1624__SBML_DOTMSBML_DOT__peg_._412 or 1624__SBML_DOTMSBML_DOT__peg_._412

155. diacylglycerol kinase (n-C14:1) (rxn08296_c), EC 2.7.1.107
   ATP + 1,2-Diacyl-sn-glycerol ditetradec-7-enoyl <-> ADP + 1,2-ditetradec-7-enoyl-sn-glycerol 3-phosphate  (cytosol)
   Genes: 1624__SBML_DOTMSBML_DOT__peg_._605

156. CDP-diacylglycerol synthetase (n-C14:1) (rxn08308_c), EC 2.7.7.41
   CTP + 1,2-ditetradec-7-enoyl-sn-glycerol 3-phosphate <-> PPi + H+ + CDP-1,2-ditetradec-7-enoylglycerol  (cytosol)
   Genes: 1624__SBML_DOTMSBML_DOT__peg_._704

157. O3-acetyl-L-serine:thiosulfate 2-amino-2-carboxyethyltransferase (reducing, L-cysteine-forming) (rxn05733_c), EC 2.5.1.47, 2.5.1.49
   H2S2O3 + O-Acetyl-L-serine + trdrd -> Acetate + H+ + Sulfite + L-Cysteine + trdox  (cytosol)
   Genes: 1624__SBML_DOTMSBML_DOT__peg_._15

158. thiomorpholine-3-carboxylate:NADP+ 5,6-oxidoreductase (rxn03015_c), EC 1.5.1.25
   NADP + Thiomorpholine 3-carboxylate <-> NADPH + H+ + 3,4-Dehydrothiomorpholine-3-carboxylate  (cytosol)
   Genes: 1624__SBML_DOTMSBML_DOT__peg_._1385

159. thiomorpholine-3-carboxylate:NAD+ 5,6-oxidoreductase (rxn03014_c), EC 1.5.1.25
   NAD + Thiomorpholine 3-carboxylate <-> NADH + H+ + 3,4-Dehydrothiomorpholine-3-carboxylate  (cytosol)
   Genes: 1624__SBML_DOTMSBML_DOT__peg_._1385

160. quinone reductase (rxn08976_c), EC 1.6.5.2, 1.6.5.3
   NADH + H+ + 2-Demethylmenaquinone 8 -> NAD + 2-Demethylmenaquinol 8  (cytosol)
   Genes: 1624__SBML_DOTMSBML_DOT__peg_._1100 or 1624__SBML_DOTMSBML_DOT__peg_._268 or 1624__SBML_DOTMSBML_DOT__peg_._271

161. rxn02687 (rxn02687_c), EC 1.1.1.379, 1.2.1.-
   NAD + (R)-Mandelate <-> NADH + H+ + Benzoylformate  (cytosol)
   Genes: 1624__SBML_DOTMSBML_DOT__peg_._1764

162. ATP:sedoheptulose 1-phosphotransferase (rxn02703_c), EC 2.7.1.3
   ATP + Volemulose <-> ADP + Sedoheptulose 1-phosphate  (cytosol)
   Genes: 1624__SBML_DOTMSBML_DOT__peg_._167

163. reduced-riboflavin:NAD+ oxidoreductase (rxn08521_c), EC 1.5.1.30, 1.5.1.41
   NADH + 2 H+ + Riboflavin <-> NAD + Reduced riboflavin  (cytosol)
   Genes: 1624__SBML_DOTMSBML_DOT__peg_._556

164. 2-Acetolactate carboxy-lyase (rxn02113_c), EC 4.1.1.5
   H+ + ALCTT -> CO2 + ACTN  (cytosol)
   Genes: 1624__SBML_DOTMSBML_DOT__peg_._324

165. NAD kinase (dTTP) (rxn10060_c), EC 2.7.1.23
   NAD + TTP <-> NADP + H+ + dTDP  (cytosol)
   Genes: 1624__SBML_DOTMSBML_DOT__peg_._366

166. methionyl aminopeptidase (rxn12638_c)
   H2O + gly-pro-L -> Glycine + L-Proline  (cytosol)
   Genes: 1624__SBML_DOTMSBML_DOT__peg_._330 or 1624__SBML_DOTMSBML_DOT__peg_._1159

167. lactate oxidation (rxn08792_c), EC 1.1.2.3
   L-Lactate + Ubiquinone-8 -> Pyruvate + Ubiquinol-8  (cytosol)
   Genes: 1624__SBML_DOTMSBML_DOT__peg_._112 or 1624__SBML_DOTMSBML_DOT__peg_._1267 or 1624__SBML_DOTMSBML_DOT__peg_._789

168. 2-Acetolactate pyruvate-lyase (carboxylating) (rxn02185_c), EC 2.2.1.6
   TPP + ALCTT <-> Pyruvate + 2-Hydroxyethyl-ThPP  (cytosol)
   Genes: 1624__SBML_DOTMSBML_DOT__peg_._323

169. menaquinone biosynthesis protein-related (rxn04675_c), EC 2.5.1.64, 4.1.1.71, 4.1.3.-
   CO2 + Pyruvate + SHCHC -> 2-Oxoglutarate + H+ + Isochorismate  (cytosol)

170. isopentadecanoyl-Diacylglycerol kinase (rxn10256_c), EC 2.7.1.107
   ATP + 1,2-Diisopentadecanoyl-sn-glycerol <-> ADP + 1,2-diisopentadecanoyl-sn-glycerol 3-phosphate  (cytosol)
   Genes: 1624__SBML_DOTMSBML_DOT__peg_._605

171. isopentadecanoyl-phosphatidate cytidylyltransferase (rxn10223_c), EC 2.7.7.41
   CTP + 1,2-diisopentadecanoyl-sn-glycerol 3-phosphate <-> PPi + H+ + CDP-1,2-diisopentadecanoylglycerol  (cytosol)
   Genes: 1624__SBML_DOTMSBML_DOT__peg_._704

172. Biuret amidohydrolase (rxn03848_c), EC 3.5.1.84
   H2O + H+ + Biuret <-> CO2 + NH3 + Urea  (cytosol)
   Genes: 1624__SBML_DOTMSBML_DOT__peg_._629 or 1624__SBML_DOTMSBML_DOT__peg_._788

173. diacylglycerol kinase (n-C18:1) (rxn08300_c), EC 2.7.1.107
   ATP + 1,2-Diacyl-sn-glycerol dioctadec-11-enoyl <-> ADP + 1,2-dioctadec-11-enoyl-sn-glycerol 3-phosphate  (cytosol)
   Genes: 1624__SBML_DOTMSBML_DOT__peg_._605

174. CDP-diacylglycerol synthetase (n-C18:1) (rxn08312_c), EC 2.7.7.41
   CTP + 1,2-dioctadec-11-enoyl-sn-glycerol 3-phosphate <-> PPi + H+ + CDP-1,2-dioctadec-11-enoylglycerol  (cytosol)
   Genes: 1624__SBML_DOTMSBML_DOT__peg_._704

175. diacylglycerol kinase (n-C16:0) (rxn08297_c), EC 2.7.1.107
   ATP + 1,2-Diacyl-sn-glycerol dihexadecanoyl <-> ADP + 1,2-dihexadecanoyl-sn-glycerol 3-phosphate  (cytosol)
   Genes: 1624__SBML_DOTMSBML_DOT__peg_._605

176. CDP-diacylglycerol synthetase (n-C16:0) (rxn08309_c), EC 2.7.7.41
   CTP + 1,2-dihexadecanoyl-sn-glycerol 3-phosphate <-> PPi + H+ + CDP-1,2-dihexadecanoylglycerol  (cytosol)
   Genes: 1624__SBML_DOTMSBML_DOT__peg_._704

177. isopentadecanoyl-lipoteichoic acid synthesis (n=24), unlinked, D-alanine substituted (rxn10322_c)
   24 ATP + 24 D-Alanine + Isopentadecanoyllipoteichoic acid (n=24), linked, unsubstituted -> 24 PPi + 24 AMP + 48 H+ + Isopentadecanoyllipoteichoic acid (n=24), linked, D-alanine substituted  (cytosol)
   Genes: 1624__SBML_DOTMSBML_DOT__peg_._612

178. 14-methyl-trans-pentadec-2-enoyl-ACP:NAD+ oxidoreductase (A-specific) (rxn05450_c), EC 1.3.1.0
   NADH + H+ + 14-methyl-trans-pentadec-2-enoyl-ACP -> NAD + 14-methyl-pentadecanoyl-ACP  (cytosol)
   Genes: 1624__SBML_DOTMSBML_DOT__peg_._1796

179. Undecaprenyl-diphospho-N-acetylmuramoyl-(N-acetylglucosamine)- (rxn03406_c), EC 6.3.1.2
   ATP + NH3 + Undecaprenyl-diphospho-N-acetylmuramoyl-(N-acetylglucosamine)-L-alanyl-D-glutamyl-L-lysyl-D-alanyl-D-alanine -> ADP + Phosphate + H+ + Undecaprenyl-diphospho-N-acetylmuramoyl-(N-acetylglucosamine)-L-alanyl-D-glutaminyl-L-lysyl-D-alanyl-D-alanine  (cytosol)
   Genes: 1624__SBML_DOTMSBML_DOT__peg_._580

180. 10-methyl-trans-undec-2-enoyl-ACP:NAD+ oxidoreductase (A-specific) (rxn05448_c), EC 1.3.1.0
   NADH + H+ + 10-methyl-trans-undec-2-enoyl-ACP -> NAD + 10-methyl-undecanoyl-ACP  (cytosol)
   Genes: 1624__SBML_DOTMSBML_DOT__peg_._1796

181. 10-methyl-undecanoyl-ACP:malonyl-[acyl-carrier-protein] C-acyltransferase (decarboxylating) (rxn05425_c), EC 2.3.1.0
   Malonyl-acyl-carrierprotein- + 10-methyl-undecanoyl-ACP -> CO2 + ACP + 12-methyl-3-oxo-tridecanoyl-ACP  (cytosol)
   Genes: (1624__SBML_DOTMSBML_DOT__peg_._1505 or 1624__SBML_DOTMSBML_DOT__peg_._1786) and 1624__SBML_DOTMSBML_DOT__peg_._1790

182. 6-methyl-trans-hept-2-enoyl-ACP:NAD+ oxidoreductase (A-specific) (rxn05446_c), EC 1.3.1.0
   NADH + H+ + 6-methyl-trans-hept-2-enoyl-ACP -> NAD + 6-methyl-heptanoyl-ACP  (cytosol)
   Genes: 1624__SBML_DOTMSBML_DOT__peg_._1796

183. 6-methyl-heptanoyl-ACP:malonyl-[acyl-carrier-protein] C-acyltransferase (decarboxylating) (rxn05417_c), EC 2.3.1.0
   Malonyl-acyl-carrierprotein- + 6-methyl-heptanoyl-ACP -> CO2 + ACP + 8-methyl-3-oxo-nonanoyl-ACP  (cytosol)
   Genes: (1624__SBML_DOTMSBML_DOT__peg_._1505 or 1624__SBML_DOTMSBML_DOT__peg_._1786) and 1624__SBML_DOTMSBML_DOT__peg_._1790

184. guanylate kinase (GMP:dATP) (rxn09562_c)
   H+ + dATP + GMP <-> GDP + dADP  (cytosol)
   Genes: 1624__SBML_DOTMSBML_DOT__peg_._748

185. rxn03282 (rxn03282_c), EC 1.1.1.1
   NAD + 5beta-Cholestane-3alpha,7alpha,26-triol <-> NADH + H+ + 3alpha,7alpha-Dihydroxy-5beta-cholestan-26-al  (cytosol)
   Genes: 1624__SBML_DOTMSBML_DOT__peg_._10 or 1624__SBML_DOTMSBML_DOT__peg_._1015 or 1624__SBML_DOTMSBML_DOT__peg_._240

186. RNA transcription (rxn13784_c)
   -> RNA transcription  (cytosol)
   Genes: 1624__SBML_DOTMSBML_DOT__peg_._1048 and 1624__SBML_DOTMSBML_DOT__peg_._1293 and 1624__SBML_DOTMSBML_DOT__peg_._1717 and 1624__SBML_DOTMSBML_DOT__peg_._1718 and 1624__SBML_DOTMSBML_DOT__peg_._397 and 1624__SBML_DOTMSBML_DOT__peg_._398 and 1624__SBML_DOTMSBML_DOT__peg_._596 and 1624__SBML_DOTMSBML_DOT__peg_._709 and 1624__SBML_DOTMSBML_DOT__peg_._764

187. alpha-D-Hexose 1-phosphate 1,6-phosphomutase (rxn02379_c), EC 5.4.2.2
   alpha-D-Hexose 1-phosphate <-> alpha-D-Hexose 6-phosphate  (cytosol)
   Genes: 1624__SBML_DOTMSBML_DOT__peg_._340

188. Acetyl-CoA:maltose O-acetyltransferase (rxn01133_c), EC 2.3.1.79
   Acetyl-CoA + Maltose -> CoA + Acetyl-maltose  (cytosol)
   Genes: 1624__SBML_DOTMSBML_DOT__peg_._587

189. isotetradecanoyl-lipoteichoic acid synthesis (n=24), unlinked, D-alanine substituted (rxn10321_c)
   24 ATP + 24 D-Alanine + Isotetradecanoyllipoteichoic acid (n=24), linked, unsubstituted -> 24 PPi + 24 AMP + 48 H+ + Isotetradecanoyllipoteichoic acid (n=24), linked, D-alanine substituted  (cytosol)
   Genes: 1624__SBML_DOTMSBML_DOT__peg_._612

190. aminopeptidase (rxn12643_c), EC 3.4.13.18
   H2O + Ala-Leu -> L-Alanine + L-Leucine  (cytosol)
   Genes: 1624__SBML_DOTMSBML_DOT__peg_._330 or 1624__SBML_DOTMSBML_DOT__peg_._1159

191. Secondary_alcohol:NAD+ oxidoreductase (rxn05872_c), EC 1.1.1.1
   NAD + Secondary alcohol <-> NADH + H+ + Ketone  (cytosol)
   Genes: 1624__SBML_DOTMSBML_DOT__peg_._10 or 1624__SBML_DOTMSBML_DOT__peg_._1015 or 1624__SBML_DOTMSBML_DOT__peg_._240

192. Protein biosynthesis (rxn13782_c)
   -> Protein biosynthesis  (cytosol)
   Genes: (1624__SBML_DOTMSBML_DOT__peg_._1060 or 1624__SBML_DOTMSBML_DOT__peg_._1306) and (1624__SBML_DOTMSBML_DOT__peg_._1491 or 1624__SBML_DOTMSBML_DOT__peg_._570) and 1624__SBML_DOTMSBML_DOT__peg_._1038 and 1624__SBML_DOTMSBML_DOT__peg_._1040 and 1624__SBML_DOTMSBML_DOT__peg_._1047 and 1624__SBML_DOTMSBML_DOT__peg_._1077 and 1624__SBML_DOTMSBML_DOT__peg_._1116 and 1624__SBML_DOTMSBML_DOT__peg_._1147 and 1624__SBML_DOTMSBML_DOT__peg_._1152 and 1624__SBML_DOTMSBML_DOT__peg_._1189 and 1624__SBML_DOTMSBML_DOT__peg_._1255 and 1624__SBML_DOTMSBML_DOT__peg_._1260 and 1624__SBML_DOTMSBML_DOT__peg_._1270 and 1624__SBML_DOTMSBML_DOT__peg_._1286 and 1624__SBML_DOTMSBML_DOT__peg_._1287 and 1624__SBML_DOTMSBML_DOT__peg_._1292 and 1624__SBML_DOTMSBML_DOT__peg_._1294 and 1624__SBML_DOTMSBML_DOT__peg_._1295 and 1624__SBML_DOTMSBML_DOT__peg_._1296 and 1624__SBML_DOTMSBML_DOT__peg_._1300 and 1624__SBML_DOTMSBML_DOT__peg_._1301 and 1624__SBML_DOTMSBML_DOT__peg_._1302 and 1624__SBML_DOTMSBML_DOT__peg_._1303 and 1624__SBML_DOTMSBML_DOT__peg_._1304 and 1624__SBML_DOTMSBML_DOT__peg_._1305 and 1624__SBML_DOTMSBML_DOT__peg_._1307 and 1624__SBML_DOTMSBML_DOT__peg_._1308 and 1624__SBML_DOTMSBML_DOT__peg_._1309 and 1624__SBML_DOTMSBML_DOT__peg_._1310 and 1624__SBML_DOTMSBML_DOT__peg_._1311 and 1624__SBML_DOTMSBML_DOT__peg_._1312 and 1624__SBML_DOTMSBML_DOT__peg_._1313 and 1624__SBML_DOTMSBML_DOT__peg_._1314 and 1624__SBML_DOTMSBML_DOT__peg_._1315 and 1624__SBML_DOTMSBML_DOT__peg_._1316 and 1624__SBML_DOTMSBML_DOT__peg_._1317 and 1624__SBML_DOTMSBML_DOT__peg_._1318 and 1624__SBML_DOTMSBML_DOT__peg_._1319 and 1624__SBML_DOTMSBML_DOT__peg_._1320 and 1624__SBML_DOTMSBML_DOT__peg_._1486 and 1624__SBML_DOTMSBML_DOT__peg_._1487 and 1624__SBML_DOTMSBML_DOT__peg_._1495 and 1624__SBML_DOTMSBML_DOT__peg_._1496 and 1624__SBML_DOTMSBML_DOT__peg_._1537 and 1624__SBML_DOTMSBML_DOT__peg_._1538 and 1624__SBML_DOTMSBML_DOT__peg_._1583 and 1624__SBML_DOTMSBML_DOT__peg_._1584 and 1624__SBML_DOTMSBML_DOT__peg_._1720 and 1624__SBML_DOTMSBML_DOT__peg_._1721 and 1624__SBML_DOTMSBML_DOT__peg_._1741 and 1624__SBML_DOTMSBML_DOT__peg_._1749 and 1624__SBML_DOTMSBML_DOT__peg_._1773 and 1624__SBML_DOTMSBML_DOT__peg_._1845 and 1624__SBML_DOTMSBML_DOT__peg_._1847 and 1624__SBML_DOTMSBML_DOT__peg_._1848 and 1624__SBML_DOTMSBML_DOT__peg_._326 and 1624__SBML_DOTMSBML_DOT__peg_._438 and 1624__SBML_DOTMSBML_DOT__peg_._439 and 1624__SBML_DOTMSBML_DOT__peg_._440 and 1624__SBML_DOTMSBML_DOT__peg_._513 and 1624__SBML_DOTMSBML_DOT__peg_._533 and 1624__SBML_DOTMSBML_DOT__peg_._537 and 1624__SBML_DOTMSBML_DOT__peg_._593 and 1624__SBML_DOTMSBML_DOT__peg_._594 and 1624__SBML_DOTMSBML_DOT__peg_._752 and 1624__SBML_DOTMSBML_DOT__peg_._758 and 1624__SBML_DOTMSBML_DOT__peg_._769 and 1624__SBML_DOTMSBML_DOT__peg_._775 and 1624__SBML_DOTMSBML_DOT__peg_._776 and 1624__SBML_DOTMSBML_DOT__peg_._777 and 1624__SBML_DOTMSBML_DOT__peg_._816 and 1624__SBML_DOTMSBML_DOT__peg_._828 and 1624__SBML_DOTMSBML_DOT__peg_._839 and 1624__SBML_DOTMSBML_DOT__peg_._947 and 1624__SBML_DOTMSBML_DOT__peg_._949

193. isohexadecanoyl-Diacylglycerol kinase (rxn10258_c), EC 2.7.1.107
   ATP + 1,2-Diisohexadecanoyl-sn-glycerol <-> ADP + 1,2-diisohexadecanoyl-sn-glycerol 3-phosphate  (cytosol)
   Genes: 1624__SBML_DOTMSBML_DOT__peg_._605

194. isohexadecanoyl-phosphatidate cytidylyltransferase (rxn10225_c), EC 2.7.7.41
   CTP + 1,2-diisohexadecanoyl-sn-glycerol 3-phosphate <-> PPi + H+ + CDP-1,2-diisohexadecanoylglycerol  (cytosol)
   Genes: 1624__SBML_DOTMSBML_DOT__peg_._704

195. palmitoyl-lipoteichoic acid synthesis (n=24), unlinked, D-alanine substituted (rxn10316_c)
   24 ATP + 24 D-Alanine + Palmitoyllipoteichoic acid (n=24), linked, unsubstituted -> 24 PPi + 24 AMP + 48 H+ + Palmitoyllipoteichoic acid (n=24), linked, D-alanine substituted  (cytosol)
   Genes: 1624__SBML_DOTMSBML_DOT__peg_._612

196. isohexadecanoyl-lipoteichoic acid synthesis (n=24), unlinked, D-alanine substituted (rxn10324_c)
   24 ATP + 24 D-Alanine + Isohexadecanoyllipoteichoic acid (n=24), linked, unsubstituted -> 24 PPi + 24 AMP + 48 H+ + Isohexadecanoyllipoteichoic acid (n=24), linked, D-alanine substituted  (cytosol)
   Genes: 1624__SBML_DOTMSBML_DOT__peg_._612

197. UDPglucosamine 4-epimerase (rxn02737_c), EC 5.1.3.16
   UDP-glucosamine <-> UDP-galactosamine  (cytosol)
   Genes: 1624__SBML_DOTMSBML_DOT__peg_._1388 or 1624__SBML_DOTMSBML_DOT__peg_._645 or 1624__SBML_DOTMSBML_DOT__peg_._957 or 1624__SBML_DOTMSBML_DOT__peg_._958

198. 3-Phospho-D-glyceroyl phosphate phosphohydrolase (rxn01103_c), EC 3.6.1.7
   H2O + 1,3-Bisphospho-D-glycerate -> Phosphate + H+ + 3-Phosphoglycerate  (cytosol)
   Genes: 1624__SBML_DOTMSBML_DOT__peg_._548

199. Arbutin 6-phosphate glucohydrolase (rxn08025_c), EC 3.2.1.86
   H2O + Arbutin-6P <-> D-glucose-6-phosphate + Quinol  (cytosol)
   Genes: 1624__SBML_DOTMSBML_DOT__peg_._687

200. 6-phospho-beta-glucosidase (rxn09992_c)
   H2O + Salicin-6P -> D-glucose-6-phosphate + Saligenin  (cytosol)
   Genes: 1624__SBML_DOTMSBML_DOT__peg_._687

201. ATP:erythritol 4-phosphotransferase (rxn01754_c), EC 2.7.1.27
   ATP + Phycite <-> ADP + D-Erythritol 4-phosphate  (cytosol)
   Genes: 1624__SBML_DOTMSBML_DOT__peg_._675

202. 3-Oxooctodecanoyl-ACP:malonyl-[acyl-carrier-protein] C-acyltransferase (decarboxylating) (rxn05460_c), EC 2.3.1.0
   hexadecanoyl-acp + Malonyl-acyl-carrierprotein- -> CO2 + ACP + 3-Oxooctodecanoyl-ACP  (cytosol)
   Genes: (1624__SBML_DOTMSBML_DOT__peg_._1505 or 1624__SBML_DOTMSBML_DOT__peg_._1786) and 1624__SBML_DOTMSBML_DOT__peg_._1790

203. rxn04132 (rxn04132_c)
   H2O + 5-Hydroxyisourate -> CO2 + H+ + (R)-Allantoin  (cytosol)

204. ATP:viomycin O-phosphotransferase (rxn02576_c), EC 2.7.1.103
   ATP + Viomycin <-> ADP + H+ + O-Phosphoviomycin  (cytosol)
   Genes: 1624__SBML_DOTMSBML_DOT__peg_._605

205. anteisopentadecanoyl-Diacylglycerol kinase (rxn10257_c), EC 2.7.1.107
   ATP + 1,2-Dianteisopentadecanoyl-sn-glycerol <-> ADP + 1,2-dianteisopentadecanoyl-sn-glycerol 3-phosphate  (cytosol)
   Genes: 1624__SBML_DOTMSBML_DOT__peg_._605

206. anteisopentadecanoyl-phosphatidate cytidylyltransferase (rxn10224_c), EC 2.7.7.41
   CTP + 1,2-dianteisopentadecanoyl-sn-glycerol 3-phosphate <-> PPi + H+ + CDP-1,2-dianteisopentadecanoylglycerol  (cytosol)
   Genes: 1624__SBML_DOTMSBML_DOT__peg_._704

207. anteisopentadecanoyl-lipoteichoic acid synthesis (n=24), unlinked, D-alanine substituted (rxn10323_c)
   24 ATP + 24 D-Alanine + Anteisopentadecanoyllipoteichoic acid (n=24), linked, unsubstituted -> 24 PPi + 24 AMP + 47 H+ + Anteisopentadecanoyllipoteichoic acid (n=24), linked, D-alanine substituted  (cytosol)
   Genes: 1624__SBML_DOTMSBML_DOT__peg_._612

208. ATP:protein-L-histidine N(pi)-phosphotransferase (rxn06197_c), EC 2.7.13.1
   ATP + Protein histidine <-> ADP + H+ + Protein N-pros-phosphohistidine  (cytosol)
   Genes: 1624__SBML_DOTMSBML_DOT__peg_._1193 or 1624__SBML_DOTMSBML_DOT__peg_._476

209. L-Serine hydro-lyase (adding homocysteine) (rxn03380_c), EC 4.2.1.22
   L-Serine + Selenohomocysteine <-> H2O + Selenocystathionine  (cytosol)
   Genes: 1624__SBML_DOTMSBML_DOT__peg_._412

210. rxn06750 (rxn06750_c), EC 2.4.99.8
   CMP-N-acetylneuraminate + GM2 <-> CMP + H+ + GD2  (cytosol)
   Genes: 1624__SBML_DOTMSBML_DOT__peg_._559

211. 4-methyl-trans-pent-2-enoyl-ACP:NAD+ oxidoreductase (A-specific) (rxn05445_c), EC 1.3.1.0
   NADH + H+ + 4-methyl-trans-pent-2-enoyl-ACP -> NAD + 4-methyl-pentanoyl-ACP  (cytosol)
   Genes: 1624__SBML_DOTMSBML_DOT__peg_._1796

212. 4-methyl-pentanoyl-ACP:malonyl-[acyl-carrier-protein] C-acyltransferase (decarboxylating) (rxn05413_c), EC 2.3.1.0
   Malonyl-acyl-carrierprotein- + 4-methyl-pentanoyl-ACP -> CO2 + ACP + 6-methyl-3-oxo-heptanoyl-ACP  (cytosol)
   Genes: (1624__SBML_DOTMSBML_DOT__peg_._1505 or 1624__SBML_DOTMSBML_DOT__peg_._1786) and 1624__SBML_DOTMSBML_DOT__peg_._1790

213. 12-methyl-trans-tridec-2-enoyl-ACP:NAD+ oxidoreductase (A-specific) (rxn05449_c), EC 1.3.1.0
   NADH + H+ + 12-methyl-trans-tridec-2-enoyl-ACP -> NAD + 12-methyl-tridecanoyl-ACP  (cytosol)
   Genes: 1624__SBML_DOTMSBML_DOT__peg_._1796

214. 12-methyl-tridecanoyl-ACP:malonyl-[acyl-carrier-protein] C-acyltransferase (decarboxylating) (rxn05429_c), EC 2.3.1.0
   Malonyl-acyl-carrierprotein- + 12-methyl-tridecanoyl-ACP -> CO2 + ACP + 14-methyl-3-oxo-pentadecanoyl-ACP  (cytosol)
   Genes: (1624__SBML_DOTMSBML_DOT__peg_._1505 or 1624__SBML_DOTMSBML_DOT__peg_._1786) and 1624__SBML_DOTMSBML_DOT__peg_._1790

215. [Protein]-L-serine epimerase (rxn06870_c), EC 5.1.1.16
   Protein serine <-> [Protein]-D-serine  (cytosol)
   Genes: 1624__SBML_DOTMSBML_DOT__peg_._1562

216. CMP-N-acetylneuraminate:alpha-N-acetylneuraminyl-2,3-beta-D-galactoside alpha-2,8-N-acetylneuraminyltransferase (rxn06728_c), EC 2.4.99.8
   CMP-N-acetylneuraminate + alpha-N-Acetylneuraminyl-2,3-beta-D-galactosyl-R <-> CMP + H+ + alpha-N-Acetylneuraminyl-2,8-alpha-N-acetylneuraminyl-2,3-beta-D- galactosyl-R  (cytosol)
   Genes: 1624__SBML_DOTMSBML_DOT__peg_._559

217. S-Methyl-3-phospho-1-thio-D-glycerate phosphohydrolase (rxn03002_c), EC 3.1.3.14
   H2O + S-Methyl-3-phospho-1-thio-D-glycerate <-> Phosphate + H+ + S-Methyl-1-thio-D-glycerate  (cytosol)
   Genes: 1624__SBML_DOTMSBML_DOT__peg_._1383

218. Lysolecithin 2,3-acylmutase (rxn02391_c), EC 5.4.1.1
   3-Lysolecithin <-> 2-Lysolecithin  (cytosol)
   Genes: 1624__SBML_DOTMSBML_DOT__peg_._1408 or 1624__SBML_DOTMSBML_DOT__peg_._1440

219. 3-Hydroxy-2-methylpropanoate:NAD+ oxidoreductase (rxn01480_c), EC 1.1.1.31
   NAD + 3-Hydroxyisobutyrate <-> NADH + H+ + 3-Oxo-2-methylpropanoate  (cytosol)
   Genes: 1624__SBML_DOTMSBML_DOT__peg_._273

220. Dihydrolipoamide:NAD+ oxidoreductase (rxn01241_c), EC 1.8.1.4
   NAD + Dihydrolipoamide <-> NADH + H+ + Lipoamide  (cytosol)
   Genes: 1624__SBML_DOTMSBML_DOT__peg_._293 or 1624__SBML_DOTMSBML_DOT__peg_._470

221. diacylglycerol kinase (n-C12:0) (rxn08294_c), EC 2.7.1.107
   ATP + 1,2-Diacyl-sn-glycerol didodecanoyl <-> ADP + 1,2-didodecanoyl-sn-glycerol 3-phosphate  (cytosol)
   Genes: 1624__SBML_DOTMSBML_DOT__peg_._605

222. CDP-diacylglycerol synthetase (n-C12:0) (rxn08306_c), EC 2.7.7.41
   CTP + 1,2-didodecanoyl-sn-glycerol 3-phosphate <-> PPi + H+ + CDP-1,2-didodecanoylglycerol  (cytosol)
   Genes: 1624__SBML_DOTMSBML_DOT__peg_._704

223. 6-phospho-beta-D-glucosyl-(1->4)-D-glucose 6-phosphoglucohydrolase (rxn00608_c), EC 3.2.1.86
   H2O + cellobiose 6-phoshate -> D-Glucose + D-glucose-6-phosphate  (cytosol)
   Genes: 1624__SBML_DOTMSBML_DOT__peg_._687 or 1624__SBML_DOTMSBML_DOT__peg_._687

224. 8-methyl-trans-non-2-enoyl-ACP:NAD+ oxidoreductase (A-specific) (rxn05447_c), EC 1.3.1.0
   NADH + H+ + 8-methyl-trans-non-2-enoyl-ACP -> NAD + 8-methyl-nonanoyl-ACP  (cytosol)
   Genes: 1624__SBML_DOTMSBML_DOT__peg_._1796

225. 8-methyl-nonanoyl-ACP:malonyl-[acyl-carrier-protein] C-acyltransferase (decarboxylating) (rxn05421_c), EC 2.3.1.0
   Malonyl-acyl-carrierprotein- + 8-methyl-nonanoyl-ACP -> CO2 + ACP + 10-methyl-3-oxo-undecanoyl-ACP  (cytosol)
   Genes: (1624__SBML_DOTMSBML_DOT__peg_._1505 or 1624__SBML_DOTMSBML_DOT__peg_._1786) and 1624__SBML_DOTMSBML_DOT__peg_._1790

226. Undecaprenyl-diphospho-N-acetylmuramoyl-(N-acetylglucosamine)- (rxn03409_c), EC 6.3.1.2
   ATP + NH3 + Undecaprenyl-diphospho-N-acetylmuramoyl--N-acetylglucosamine-L-ala-D-glu-meso-2-6-diaminopimeloyl-D-ala-D-ala -> ADP + Phosphate + H+ + Undecaprenyl-diphospho-N-acetylmuramoyl-(N-acetylglucosamine)-L-alanyl-D-glutaminyl-meso-2,6-diaminopimeloyl-D-alanyl-D-alanine  (cytosol)
   Genes: 1624__SBML_DOTMSBML_DOT__peg_._580

227. adenylate kinase (Inorganic triphosphate) (rxn10052_c)
   AMP + Triphosphate <-> ADP + PPi  (cytosol)
   Genes: 1624__SBML_DOTMSBML_DOT__peg_._1298

228. rxn04133 (rxn04133_c)
   H2O + 5-Hydroxyisourate -> CO2 + H+ + Allantoin  (cytosol)

229. Acetamide amidohydrolase (rxn00231_c), EC 3.5.1.4
   H2O + Acetamide -> NH3 + Acetate  (cytosol)
   Genes: 1624__SBML_DOTMSBML_DOT__peg_._252

230. hydrogen peroxide reductase (thioredoxin) (rxn09296_c), EC 1.11.1.-
   H2O2 + trdrd -> 2 H2O + trdox  (cytosol)
   Genes: Thioredoxin or Thioredoxin

231. trans-Octodec-2-enoyl-ACP:NAD+ oxidoreductase (A-specific) (rxn05464_c), EC 1.3.1.0
   NADH + H+ + trans-Octodec-2-enoyl-ACP -> NAD + Octodecanoyl-ACP  (cytosol)
   Genes: 1624__SBML_DOTMSBML_DOT__peg_._1796

232. isotetradecanoyl-Diacylglycerol kinase (rxn10255_c), EC 2.7.1.107
   ATP + 1,2-Diisotetradecanoyl-sn-glycerol <-> ADP + 1,2-diisotetradecanoyl-sn-glycerol 3-phosphate  (cytosol)
   Genes: 1624__SBML_DOTMSBML_DOT__peg_._605

233. isotetradecanoyl-phosphatidate cytidylyltransferase (rxn10222_c), EC 2.7.7.41
   CTP + 1,2-diisotetradecanoyl-sn-glycerol 3-phosphate <-> PPi + H+ + CDP-1,2-diisotetradecanoylglycerol  (cytosol)
   Genes: 1624__SBML_DOTMSBML_DOT__peg_._704

234. diacylglycerol kinase (n-C14:0) (rxn08295_c), EC 2.7.1.107
   ATP + 1,2-Diacyl-sn-glycerol ditetradecanoyl <-> ADP + 1,2-ditetradecanoyl-sn-glycerol 3-phosphate  (cytosol)
   Genes: 1624__SBML_DOTMSBML_DOT__peg_._605

235. CDP-diacylglycerol synthetase (n-C14:0) (rxn08307_c), EC 2.7.7.41
   CTP + 1,2-ditetradecanoyl-sn-glycerol 3-phosphate <-> PPi + H+ + CDP-1,2-ditetradecanoylglycerol  (cytosol)
   Genes: 1624__SBML_DOTMSBML_DOT__peg_._704

236. 2-dehydropantoate formaldehyde-lyase (3-methyl-2-oxobutanoate-forming) (rxn00905_c), EC 2.1.2.11, 4.1.2.12
   2-Dehydropantoate <-> Formaldehyde + 3-Methyl-2-oxobutanoate  (cytosol)
   Genes: 1624__SBML_DOTMSBML_DOT__peg_._809

237. formaldehyde:NAD+ oxidoreductase (mycothiol-formylating) (rxn03618_c), EC 1.2.1.-, 1.2.1.66
   NAD + Formaldehyde + Mycothiol <-> NADH + H+ + S-Formylmycothiol  (cytosol)
   Genes: 1624__SBML_DOTMSBML_DOT__peg_._1764

238. diacylglycerol kinase (n-C16:1) (rxn08298_c), EC 2.7.1.107
   ATP + 1,2-Diacyl-sn-glycerol dihexadec-9-enoyl <-> ADP + 1,2-dihexadec-9-enoyl-sn-glycerol 3-phosphate  (cytosol)
   Genes: 1624__SBML_DOTMSBML_DOT__peg_._605

239. CDP-diacylglycerol synthetase (n-C16:1) (rxn08310_c), EC 2.7.7.41
   CTP + 1,2-dihexadec-9-enoyl-sn-glycerol 3-phosphate <-> PPi + H+ + CDP-1,2-dihexadec-9-enoylglycerol  (cytosol)
   Genes: 1624__SBML_DOTMSBML_DOT__peg_._704

240. stearoyl-UDP-glucosyltransferase (monoglucosyl) (rxn10282_c)
   UDP-glucose + 1,2-Diacyl-sn-glycerol dioctadecanoyl -> UDP + Monoglucosyl-1,2 distearoylglycerol  (cytosol)

241. stearoyl-UDP-glucosyltransferase (diglucosyl) (rxn10273_c)
   UDP-glucose + Monoglucosyl-1,2 distearoylglycerol -> UDP + Diglucosyl-1,2 distearoylglycerol  (cytosol)

242. stearoyl-lipoteichoic acid synthesis (n=24), linked, unsubstituted (rxn10291_c), EC 2.7.8.12
   24 CDPglycerol + Diglucosyl-1,2 distearoylglycerol -> 24 CMP + 24 H+ + Stearoyllipoteichoic acid (n=24), linked, unsubstituted  (cytosol)

243. stearoyl-lipoteichoic acid synthesis (n=24), unlinked, D-alanine substituted (rxn10318_c)
   24 ATP + 24 D-Alanine + Stearoyllipoteichoic acid (n=24), linked, unsubstituted -> 24 PPi + 24 AMP + 48 H+ + Stearoyllipoteichoic acid (n=24), linked, D-alanine substituted  (cytosol)
   Genes: 1624__SBML_DOTMSBML_DOT__peg_._612

244. stearoyl-lipoteichoic acid synthesis (n=24), linked, N-acetylglucosamine substituted (rxn10309_c), EC 2.7.8.-
   24 UDP-N-acetylglucosamine + Stearoyllipoteichoic acid (n=24), linked, unsubstituted -> 24 UDP + Stearoyllipoteichoic acid (n=24), linked, N-acetyl-D-glucosamine  (cytosol)

245. stearoyl-lipoteichoic acid synthesis (n=24), linked, glucose substituted (rxn10300_c), EC 2.4.1.52
   24 UDP-glucose + Stearoyllipoteichoic acid (n=24), linked, unsubstituted -> 24 UDP + Stearoyllipoteichoic acid (n=24), linked, glucose substituted  (cytosol)

246. TECA4S (rxn10197_c)
   H2O + 30 UDP-glucose + 30 UDP-N-acetyl-D-galactosamine -> 30 UDP + 30 H+ + 30 UMP + tcam  (cytosol)

247. CDP-glycerol:poly(glycerophosphate) glycerophosphotransferase (rxn10192_c), EC 2.7.8.12
   45 CDPglycerol + N-Acetyl-beta-D-mannosaminyl-1,4-N-acetyl-D- glucosaminyldiphosphoundecaprenol -> 45 CMP + 45 H+ + Prenol-45n teichoic acid  (cytosol)

248. D-alanine-poly(phosphoribitol) ligase (rxn10191_c), EC 6.1.1.13
   45 ATP + 45 D-Alanine + Prenol-45n teichoic acid -> 45 PPi + 45 AMP + 90 H+ + Prenol-45n teichoic acid-alanine substituted  (cytosol)
   Genes: 1624__SBML_DOTMSBML_DOT__peg_._609 and 1624__SBML_DOTMSBML_DOT__peg_._610 and 1624__SBML_DOTMSBML_DOT__peg_._612

249. Poly(glycerol-phosphate) alpha-glucosyltransferase (rxn10193_c), EC 2.4.1.52
   45 UDP-glucose + Prenol-45n teichoic acid -> 45 UDP + Prenol-45n teichoic acid-glucose substituted  (cytosol)

250. isoheptadecanoyl-UDP-glucosyltransferase (monoglucosyl) (rxn10283_c)
   UDP-glucose + 1,2-Diisoheptadecanoyl-sn-glycerol -> UDP + Monoglucosyl-1,2 diisoheptadecanoylglycerol  (cytosol)

251. isoheptadecanoyl-UDP-glucosyltransferase (diglucosyl) (rxn10274_c)
   UDP-glucose + Monoglucosyl-1,2 diisoheptadecanoylglycerol -> UDP + Diglucosyl-1,2 diisoheptadecanoylglycerol  (cytosol)

252. isoheptadecanoyl-lipoteichoic acid synthesis (n=24), linked, unsubstituted (rxn10292_c), EC 2.7.8.12
   24 CDPglycerol + Diglucosyl-1,2 diisoheptadecanoylglycerol -> 24 CMP + 24 H+ + Isoheptadecanoyllipoteichoic acid (n=24), linked, unsubstituted  (cytosol)

253. isoheptadecanoyl-lipoteichoic acid synthesis (n=24), unlinked, D-alanine substituted (rxn10319_c)
   24 ATP + 24 D-Alanine + Isoheptadecanoyllipoteichoic acid (n=24), linked, unsubstituted -> 24 PPi + 24 AMP + 48 H+ + Isoheptadecanoyllipoteichoic acid (n=24), linked, D-alanine substituted  (cytosol)
   Genes: 1624__SBML_DOTMSBML_DOT__peg_._612

254. isoheptadecanoyl-lipoteichoic acid synthesis (n=24), linked, glucose substituted (rxn10301_c), EC 2.4.1.52
   24 UDP-glucose + Isoheptadecanoyllipoteichoic acid (n=24), linked, unsubstituted -> 24 UDP + Isoheptadecanoyllipoteichoic acid (n=24), linked, glucose substituted  (cytosol)

255. isoheptadecanoyl-lipoteichoic acid synthesis (n=24), linked, N-acetylglucosamine substituted (rxn10310_c), EC 2.7.8.-
   24 UDP-N-acetylglucosamine + Isoheptadecanoyllipoteichoic acid (n=24), linked, unsubstituted -> 24 UDP + Isoheptadecanoyllipoteichoic acid (n=24), linked, N-acetyl-D-glucosamine  (cytosol)

256. (S)-2-methylbutanoyl-CoA:oxygen 2,3-oxidoreductase (rxn02268_c), EC 1.3.99.2
   2 H2O + 2 Tiglyl-CoA -> O2 + 2 2-Methylbutyryl-CoA  (cytosol)

257. Lysophospholipase L2 (2-acylglycerophosphoethanolamine, n-C18:0) (rxn08843_c), EC 3.1.1.5
   H+ + Glycerophosphoethanolamine + ocdca -> H2O + 2-Acyl-sn-glycero-3-phosphoethanolamine (n-C18:0)  (cytosol)

258. Phospholipase A1 (phosphatidylethanolamine, n-C18:0) (periplasm) (rxn09135_c), EC 3.1.1.32
   H+ + ocdca + 2-Acyl-sn-glycero-3-phosphoethanolamine (n-C18:0) -> H2O + phosphatidylethanolamine dioctadecanoyl  (cytosol)

259. 2-octaprenylphenol hydroxylase (rxn12225_c)
   O2 + 2 2-Octaprenylphenol -> 2 2-Octaprenyl-6-hydroxyphenol  (cytosol)

260. anteisoheptadecanoyl-UDP-glucosyltransferase (monoglucosyl) (rxn10284_c)
   UDP-glucose + 1,2-Dianteisoheptadecanoyl-sn-glycerol -> UDP + Monoglucosyl-1,2 dianteisoheptadecanoylglycerol  (cytosol)

261. anteisoheptadecanoyl-UDP-glucosyltransferase (diglucosyl) (rxn10275_c)
   UDP-glucose + Monoglucosyl-1,2 dianteisoheptadecanoylglycerol -> UDP + Diglucosyl-1,2 dianteisoheptadecanoylglycerol  (cytosol)

262. anteisoheptadecanoyl-lipoteichoic acid synthesis (n=24), linked, unsubstituted (rxn10293_c), EC 2.7.8.12
   24 CDPglycerol + Diglucosyl-1,2 dianteisoheptadecanoylglycerol -> 24 CMP + 24 H+ + Anteisoheptadecanoyllipoteichoic acid (n=24), linked, unsubstituted  (cytosol)

263. anteisoheptadecanoyl-lipoteichoic acid synthesis (n=24), unlinked, D-alanine substituted (rxn10320_c)
   24 ATP + 24 D-Alanine + Anteisoheptadecanoyllipoteichoic acid (n=24), linked, unsubstituted -> 24 PPi + 24 AMP + 48 H+ + Anteisoheptadecanoyllipoteichoic acid (n=24), linked, D-alanine substituted  (cytosol)
   Genes: 1624__SBML_DOTMSBML_DOT__peg_._612

264. anteisoheptadecanoyl-lipoteichoic acid synthesis (n=24), linked, glucose substituted (rxn10302_c), EC 2.4.1.52
   24 UDP-glucose + Anteisoheptadecanoyllipoteichoic acid (n=24), linked, unsubstituted -> 24 UDP + Anteisoheptadecanoyllipoteichoic acid (n=24), linked, glucose substituted  (cytosol)

265. anteisoheptadecanoyl-lipoteichoic acid synthesis (n=24), linked, N-acetylglucosamine substituted (rxn10311_c), EC 2.7.8.-
   24 UDP-N-acetylglucosamine + Anteisoheptadecanoyllipoteichoic acid (n=24), linked, unsubstituted -> 24 UDP + Anteisoheptadecanoyllipoteichoic acid (n=24), linked, N-acetyl-D-glucosamine  (cytosol)

266. Lysophospholipase L1 (2-acylglycerophosphoglycerol, n-C18:0) (periplasm) (rxn08815_c), EC 3.1.1.5
   H+ + ocdca + Glycerophosphoglycerol -> H2O + 1-Acyl-sn-glycero-3-phosphoglycerol octadecanoyl  (cytosol)

267. Phospholipase A2 (phosphatidylglycerol, n-C18:0) (periplasm) (rxn09163_c), EC 3.1.1.4
   H+ + ocdca + 1-Acyl-sn-glycero-3-phosphoglycerol octadecanoyl -> H2O + Phosphatidylglycerol dioctadecanoyl  (cytosol)

268. stearoyl-cardiolipin synthase (rxn10336_c)
   2 Phosphatidylglycerol dioctadecanoyl -> Glycerol + Stearoylcardiolipin (B. subtilis)  (cytosol)

269. 2-octaprenyl-6-methoxyphenol hydroxylase (rxn12224_c)
   O2 + 2-Octaprenyl-6-methoxyphenol -> H2O + 2-Octaprenyl-6-methoxy-1,4-benzoquinone  (cytosol)

270. biotin-carboxyl-carrier-protein:carbon-dioxide ligase (ADP-forming) (rxn06672_c), EC 6.3.4.14
   ATP + H2CO3 + Holo-[carboxylase] <-> ADP + Phosphate + H+ + Carboxybiotin-carboxyl-carrier protein  (cytosol)
   Genes: 1624__SBML_DOTMSBML_DOT__peg_._1791 and 1624__SBML_DOTMSBML_DOT__peg_._1793 and 1624__SBML_DOTMSBML_DOT__peg_._492

271. Acetyl-CoA:carbon-dioxide ligase (ADP-forming) (rxn06673_c), EC 6.4.1.2
   Acetyl-CoA + Carboxybiotin-carboxyl-carrier protein -> Malonyl-CoA + Holo-[carboxylase]  (cytosol)
   Genes: 1624__SBML_DOTMSBML_DOT__peg_._1794 and 1624__SBML_DOTMSBML_DOT__peg_._1795

272. NADH dehydrogenase (menaquinone-8 & 0 protons) (rxn08971_c), EC 1.6.5.3
   NADH + H+ + Menaquinone 8 -> NAD + Menaquinol 8  (cytosol)
   Genes: 1624__SBML_DOTMSBML_DOT__peg_._1100 or 1624__SBML_DOTMSBML_DOT__peg_._268 or 1624__SBML_DOTMSBML_DOT__peg_._271

273. glycogen synthase (ADPGlc) (rxn08615_c), EC 2.4.1.21
   ADPglucose + glycogen(n-1) <-> ADP + Glycogen  (cytosol)
   Genes: 1624__SBML_DOTMSBML_DOT__peg_._353

274. 1,4-alpha-glucan-branching enzyme (rxn05740_c)
   Phosphate + Glycogen <-> Glucose-1-phosphate + glycogen(n-1)  (cytosol)
   Genes: 1624__SBML_DOTMSBML_DOT__peg_._352

275. L-Lactate dehydrogenase (menaquinone) (rxn08793_c), EC 1.1.2.3
   L-Lactate + Menaquinone 8 -> Pyruvate + Menaquinol 8  (cytosol)
   Genes: 1624__SBML_DOTMSBML_DOT__peg_._112 or 1624__SBML_DOTMSBML_DOT__peg_._1267 or 1624__SBML_DOTMSBML_DOT__peg_._789

276. S-adenosylmethione:2-demethylmenaquinone methyltransferase (rxn10094_c)
   S-Adenosyl-L-methionine + 2-Demethylmenaquinone 8 -> S-Adenosyl-homocysteine + H+ + Menaquinone 8  (cytosol)

277. S-adenosylmethione:2-demthylmenaquinone methyltransferase (menaquinone 7) (rxn13661_c)
   S-Adenosyl-homocysteine + H+ + Menaquinone 7 -> S-Adenosyl-L-methionine + 2dmmq7  (cytosol)

278. 1,4-dihydroxy-2-naphthoate octaprenyltransferase (rxn05267_c)
   NADH + CO2 + PPi + H+ + 2dmmq7 -> NAD + 1-4-Dihydroxy-2-naphthoate + all-trans-Heptaprenyl diphosphate  (cytosol)

279. rxn12008 (rxn12008_c), EC 2.5.1.-
   Isopentenyldiphosphate + all-trans-Heptaprenyl diphosphate -> PPi + H+ + Farnesylfarnesylgeraniol  (cytosol)